Andres (Talon-Jost/SynCom): platensimycin biosynthesis
Organism: an organism or community that the file does not name
62 reactions and 7 genes.

1. ATP:L-aspartate 4-phosphotransferase, EC 2.7.2.4
   ATP + L-Aspartate <=> ADP + 4-Phospho-L-aspartate  (cytosol)
   Genes: gnl_DSMZ_unitig_0_quiver_consensus_5168887_5167688

2. L-Aspartate-4-semialdehyde:NADP+ oxidoreductase (phosphorylating), EC 1.2.1.11
   Phosphate + NADP + L-Aspartate4-semialdehyde <=> H+ + NADPH + 4-Phospho-L-aspartate  (cytosol)
   Genes: gnl_DSMZ_unitig_0_quiver_consensus_2211777_2212865

3. Succinyl-CoA:acetyl-CoA C-acyltransferase, EC 2.3.1.16
   CoA + 3-Oxoadipyl-CoA => Acetyl-CoA + Succinyl-CoA  (cytosol)
   Genes: gnl_DSMZ_unitig_0_quiver_consensus_3199167_3200423

4. acetyl-CoA:propanoyl-CoA 2-C-acetyltransferase, EC 2.3.1.16
   Acetyl-CoA + Propionyl-CoA <=> CoA + 2-Methylacetoacetyl-CoA  (cytosol)
   Genes: gnl_DSMZ_unitig_0_quiver_consensus_3199167_3200423

5. butanoyl-CoA:acetyl-CoA C-butanoyltransferase, EC 2.3.1.16
   Acetyl-CoA + Butyryl-CoA <=> CoA + 3-Oxohexanoyl-CoA  (cytosol)
   Genes: gnl_DSMZ_unitig_0_quiver_consensus_3199167_3200423

6. (S)-Hydroxyhexanoyl-CoA:NAD+ oxidoreductase, EC 1.1.1.35
   NAD + (S)-Hydroxyhexanoyl-CoA <=> H+ + NADH + 3-Oxohexanoyl-CoA  (cytosol)
   Genes: gnl_DSMZ_unitig_0_quiver_consensus_2001733_2003865 or gnl_DSMZ_unitig_0_quiver_consensus_2122759_2124903

7. Octanoyl-CoA:acetyl-CoA C-acyltransferase, EC 2.3.1.16
   Acetyl-CoA + Octanoyl-CoA <=> CoA + 3-Oxodecanoyl-CoA  (cytosol)
   Genes: gnl_DSMZ_unitig_0_quiver_consensus_3199167_3200423

8. (S)-Hydroxydecanoyl-CoA:NAD+ oxidoreductase, EC 1.1.1.35
   NAD + (S)-Hydroxydecanoyl-CoA <=> H+ + NADH + 3-Oxodecanoyl-CoA  (cytosol)
   Genes: gnl_DSMZ_unitig_0_quiver_consensus_2001733_2003865 or gnl_DSMZ_unitig_0_quiver_consensus_2122759_2124903

9. myristoyl-CoA:acetylCoA C-myristoyltransferase, EC 2.3.1.16
   Acetyl-CoA + Myristoyl-CoA <=> CoA + 3-Oxopalmitoyl-CoA  (cytosol)
   Genes: gnl_DSMZ_unitig_0_quiver_consensus_3199167_3200423

10. (S)-3-Hydroxyhexadecanoyl-CoA:NAD+ oxidoreductase, EC 1.1.1.35
   NAD + (S)-3-Hydroxyhexadecanoyl-CoA <=> H+ + NADH + 3-Oxopalmitoyl-CoA  (cytosol)
   Genes: gnl_DSMZ_unitig_0_quiver_consensus_2001733_2003865 or gnl_DSMZ_unitig_0_quiver_consensus_2122759_2124903

11. Decanoyl-CoA:acetyl-CoA C-acyltransferase, EC 2.3.1.16
   Acetyl-CoA + Decanoyl-CoA <=> CoA + 3-Oxododecanoyl-CoA  (cytosol)
   Genes: gnl_DSMZ_unitig_0_quiver_consensus_3199167_3200423

12. (S)-3-Hydroxydodecanoyl-CoA:NAD+ oxidoreductase, EC 1.1.1.35
   NAD + (S)-3-Hydroxydodecanoyl-CoA <=> H+ + NADH + 3-Oxododecanoyl-CoA  (cytosol)
   Genes: gnl_DSMZ_unitig_0_quiver_consensus_2001733_2003865 or gnl_DSMZ_unitig_0_quiver_consensus_2122759_2124903

13. Hexanoyl-CoA:acetyl-CoA C-acyltransferase, EC 2.3.1.16
   Acetyl-CoA + Hexanoyl-CoA <=> CoA + 3-Oxooctanoyl-CoA  (cytosol)
   Genes: gnl_DSMZ_unitig_0_quiver_consensus_3199167_3200423

14. (S)-Hydroxyoctanoyl-CoA:NAD+ oxidoreductase, EC 1.1.1.35
   NAD + (S)-Hydroxyoctanoyl-CoA <=> H+ + NADH + 3-Oxooctanoyl-CoA  (cytosol)
   Genes: gnl_DSMZ_unitig_0_quiver_consensus_2001733_2003865 or gnl_DSMZ_unitig_0_quiver_consensus_2122759_2124903

15. rxn03796, EC 2.3.1.16
   CoA + Benzoyl acetyl-CoA <=> H+ + Acetyl-CoA + Benzoyl-CoA  (cytosol)
   Genes: gnl_DSMZ_unitig_0_quiver_consensus_3199167_3200423

16. Acyl-CoA:acetyl-CoA C-acyltransferase, EC 2.3.1.16
   Acetyl-CoA + Acyl-CoA <=> CoA + 3-Oxoacyl-CoA  (cytosol)
   Genes: gnl_DSMZ_unitig_0_quiver_consensus_3199167_3200423

17. (3S)-3-Hydroxyacyl-CoA:NAD+ oxidoreductase, EC 1.1.1.35
   NAD + (S)-3-Hydroxyacyl-CoA <=> H+ + NADH + 3-Oxoacyl-CoA  (cytosol)
   Genes: gnl_DSMZ_unitig_0_quiver_consensus_2001733_2003865 or gnl_DSMZ_unitig_0_quiver_consensus_2122759_2124903

18. Lauroyl-CoA:acetyl-CoA C-acyltransferase, EC 2.3.1.16
   Acetyl-CoA + Lauroyl-CoA <=> CoA + 3-Oxotetradecanoyl-CoA  (cytosol)
   Genes: gnl_DSMZ_unitig_0_quiver_consensus_3199167_3200423

19. (S)-3-Hydroxytetradecanoyl-CoA:NAD+ oxidoreductase, EC 1.1.1.35
   H+ + NADH + 3-Oxotetradecanoyl-CoA => NAD + (S)-3-Hydroxytetradecanoyl-CoA  (cytosol)
   Genes: gnl_DSMZ_unitig_0_quiver_consensus_2001733_2003865 or gnl_DSMZ_unitig_0_quiver_consensus_2122759_2124903

20. (S)-3-Hydroxytetradecanoyl-CoA hydro-lyase, EC 4.2.1.74
   (S)-3-Hydroxytetradecanoyl-CoA <=> H2O + (2E)-Tetradecenoyl-CoA  (cytosol)
   Genes: gnl_DSMZ_unitig_0_quiver_consensus_2001733_2003865 or gnl_DSMZ_unitig_0_quiver_consensus_2122759_2124903

21. rxn07681, EC 2.3.1.16
   Acetyl-CoA + OPC6-CoA <=> CoA + 3-Oxo-OPC8-CoA  (cytosol)
   Genes: gnl_DSMZ_unitig_0_quiver_consensus_3199167_3200423

22. rxn07680, EC 1.1.1.35
   NAD + 3-Hydroxy-OPC8-CoA <=> H+ + NADH + 3-Oxo-OPC8-CoA  (cytosol)
   Genes: gnl_DSMZ_unitig_0_quiver_consensus_2001733_2003865 or gnl_DSMZ_unitig_0_quiver_consensus_2122759_2124903

23. rxn07685, EC 2.3.1.16
   Acetyl-CoA + OPC4-CoA <=> CoA + 3-Oxo-OPC6-CoA  (cytosol)
   Genes: gnl_DSMZ_unitig_0_quiver_consensus_3199167_3200423

24. rxn07684, EC 1.1.1.35
   NAD + 3-Hydroxy-OPC6-CoA <=> H+ + NADH + 3-Oxo-OPC6-CoA  (cytosol)
   Genes: gnl_DSMZ_unitig_0_quiver_consensus_2001733_2003865 or gnl_DSMZ_unitig_0_quiver_consensus_2122759_2124903

25. rxn07689, EC 2.3.1.16
   Acetyl-CoA + (+)-7-Isojasmonic acid CoA <=> CoA + 3-Oxo-OPC4-CoA  (cytosol)
   Genes: gnl_DSMZ_unitig_0_quiver_consensus_3199167_3200423

26. rxn07688, EC 1.1.1.35
   NAD + 3-Hydroxy-OPC4-CoA <=> H+ + NADH + 3-Oxo-OPC4-CoA  (cytosol)
   Genes: gnl_DSMZ_unitig_0_quiver_consensus_2001733_2003865 or gnl_DSMZ_unitig_0_quiver_consensus_2122759_2124903

27. rxn07727, EC 2.3.1.16
   Acetyl-CoA + (4Z,7Z,10Z,13Z,16Z,19Z)-Docosahexaenoyl-CoA <=> CoA + (6Z,9Z,12Z,15Z,18Z,21Z)-3-Oxotetracosahexa-6,9,12,15,18,21-enoyl-CoA  (cytosol)
   Genes: gnl_DSMZ_unitig_0_quiver_consensus_3199167_3200423

28. rxn07743, EC 2.3.1.16
   Acetyl-CoA + (4Z,7Z,10Z,13Z,16Z)-Docosapentaenoyl-CoA <=> CoA + (6Z,9Z,12Z,15Z,18Z)-3-Oxotetracosapenta-6,9,12,15,18-enoyl-CoA  (cytosol)
   Genes: gnl_DSMZ_unitig_0_quiver_consensus_3199167_3200423

29. 7-methyl-3-oxo-6-octenoyl-CoA:acetyl-CoA C-acyltransferase, EC 2.3.1.16
   CoA + 7-Methyl-3-oxo-6-octenoyl-CoA <=> Acetyl-CoA + 5-Methylhex-4-enoyl-CoA  (cytosol)
   Genes: gnl_DSMZ_unitig_0_quiver_consensus_3199167_3200423

30. 3-methylcrotonyl-CoA:acetyl-CoA C-acyltransferase, EC 2.3.1.16
   CoA + 5-Methyl-3-oxo-4-hexenoyl-CoA <=> H+ + Acetyl-CoA + Dimethylacryloyl-CoA  (cytosol)
   Genes: gnl_DSMZ_unitig_0_quiver_consensus_3199167_3200423

31. 3-Hydroxyisopentyl-CoA hydro-lyase, EC 4.2.1.17
   3-Hydroxyisovaleryl-CoA <=> H2O + H+ + Dimethylacryloyl-CoA  (cytosol)
   Genes: gnl_DSMZ_unitig_0_quiver_consensus_2001733_2003865 or gnl_DSMZ_unitig_0_quiver_consensus_2122759_2124903

32. (S)-3-Hydroxybutanoyl-CoA:NAD+ oxidoreductase, EC 1.1.1.35
   NAD + (S)-3-Hydroxybutyryl-CoA <=> H+ + NADH + Acetoacetyl-CoA  (cytosol)
   Genes: gnl_DSMZ_unitig_0_quiver_consensus_2001733_2003865 or gnl_DSMZ_unitig_0_quiver_consensus_2122759_2124903

33. 3-Hydroxypropionyl-CoA hydro-lyase, EC 4.2.1.17
   3-Hydroxypropanoyl-CoA <=> H2O + Acrylyl-CoA  (cytosol)
   Genes: gnl_DSMZ_unitig_0_quiver_consensus_2001733_2003865 or gnl_DSMZ_unitig_0_quiver_consensus_2122759_2124903 or gnl_DSMZ_unitig_0_quiver_consensus_2864392_2865180

34. (S)-3-Hydroxydodecanoyl-CoA hydro-lyase, EC 4.2.1.74
   (S)-3-Hydroxydodecanoyl-CoA <=> H2O + (2E)-Dodecenoyl-CoA  (cytosol)
   Genes: gnl_DSMZ_unitig_0_quiver_consensus_2001733_2003865 or gnl_DSMZ_unitig_0_quiver_consensus_2122759_2124903

35. (2S,3S)-3-Hydroxy-2-methylbutanoyl-CoA hydro-liase, EC 4.2.1.17
   2-methyl-3-hydroxy-butyryl-CoA <=> H2O + Tiglyl-CoA  (cytosol)
   Genes: gnl_DSMZ_unitig_0_quiver_consensus_2001733_2003865 or gnl_DSMZ_unitig_0_quiver_consensus_2122759_2124903

36. Enoyl-CoA-hydratase-1, EC 4.2.1.17
   H2O + H+ + Tiglyl-CoA <=> 3-Hydroxy-2-methyl-butyryl-CoA  (cytosol)
   Genes: gnl_DSMZ_unitig_0_quiver_consensus_2001733_2003865 or gnl_DSMZ_unitig_0_quiver_consensus_2122759_2124903

37. (S)-3-Hydroxyisobutyryl-CoA hydro-lyase, EC 4.2.1.17
   H2O + Methacrylyl-CoA <=> (S)-3-Hydroxyisobutyryl-CoA  (cytosol)
   Genes: gnl_DSMZ_unitig_0_quiver_consensus_2001733_2003865 or gnl_DSMZ_unitig_0_quiver_consensus_2122759_2124903

38. (S)-3-Hydroxyhexadecanoyl-CoA hydro-lyase, EC 4.2.1.74
   (S)-3-Hydroxyhexadecanoyl-CoA <=> H2O + (2E)-Hexadecenoyl-CoA  (cytosol)
   Genes: gnl_DSMZ_unitig_0_quiver_consensus_2001733_2003865 or gnl_DSMZ_unitig_0_quiver_consensus_2122759_2124903

39. (S)-Hydroxydecanoyl-CoA hydro-lyase, EC 4.2.1.74
   (S)-Hydroxydecanoyl-CoA <=> H2O + (2E)-Decenoyl-CoA  (cytosol)
   Genes: gnl_DSMZ_unitig_0_quiver_consensus_2001733_2003865 or gnl_DSMZ_unitig_0_quiver_consensus_2122759_2124903

40. (S)-Hydroxyoctanoyl-CoA hydro-lyase, EC 4.2.1.74
   (S)-Hydroxyoctanoyl-CoA <=> H2O + (2E)-Octenoyl-CoA  (cytosol)
   Genes: gnl_DSMZ_unitig_0_quiver_consensus_2001733_2003865 or gnl_DSMZ_unitig_0_quiver_consensus_2122759_2124903

41. (S)-Hydroxyhexanoyl-CoA hydro-lyase, EC 4.2.1.74
   (S)-Hydroxyhexanoyl-CoA <=> H2O + (2E)-Hexenoyl-CoA  (cytosol)
   Genes: gnl_DSMZ_unitig_0_quiver_consensus_2001733_2003865 or gnl_DSMZ_unitig_0_quiver_consensus_2122759_2124903

42. 3alpha,7alpha,24-trihydroxy-5beta-cholestanoyl-CoA:NAD+ oxidoreductase, EC 1.1.1.35
   NAD + 3alpha,7alpha,24-Trihydroxy-5beta-cholestanoyl-CoA <=> H+ + NADH + 3alpha,7alpha-Dihydroxy-5beta-24-oxocholestanoyl-CoA  (cytosol)
   Genes: gnl_DSMZ_unitig_0_quiver_consensus_2001733_2003865 or gnl_DSMZ_unitig_0_quiver_consensus_2122759_2124903

43. acetyl-CoA C-acyltransferase, putative / 3-ketoacyl-CoA thiolase, putative, EC 2.3.1.16
   CoA + 3alpha,7alpha-Dihydroxy-5beta-24-oxocholestanoyl-CoA => Propionyl-CoA + Chenodeoxyglycocholoyl-CoA  (cytosol)
   Genes: gnl_DSMZ_unitig_0_quiver_consensus_3199167_3200423

44. 3alpha,7alpha,12alpha,24-tetrahydroxy-5beta-cholestanoyl-CoA:NAD+ oxidoreductase, EC 1.1.1.35
   NAD + 3alpha,7alpha,12alpha,24-Tetrahydroxy-5beta-cholestanoyl-CoA <=> H+ + NADH + 3alpha,7alpha,12alpha-Trihydroxy-5beta-24-oxocholestanoyl-CoA  (cytosol)
   Genes: gnl_DSMZ_unitig_0_quiver_consensus_2001733_2003865 or gnl_DSMZ_unitig_0_quiver_consensus_2122759_2124903

45. 3alpha,7alpha,12alpha,24-tetrahydroxy-5beta-cholestanoyl-CoA:NAD+ oxidoreductase, EC 1.1.1.35
   NAD + (24R,25R)-3alpha,7alpha,12alpha,24-Tetrahydroxy-5beta-cholestan-26- oyl-CoA <=> H+ + NADH + 3alpha,7alpha,12alpha-Trihydroxy-5beta-24-oxocholestanoyl-CoA  (cytosol)
   Genes: gnl_DSMZ_unitig_0_quiver_consensus_2001733_2003865 or gnl_DSMZ_unitig_0_quiver_consensus_2122759_2124903

46. (3S)-3-Hydroxyacyl-CoA:NAD+ oxidoreductase, EC 1.1.1.35
   NAD + (Hydroxymethylphenyl)succinyl-CoA <=> H+ + NADH + Benzoylsuccinyl-CoA  (cytosol)
   Genes: gnl_DSMZ_unitig_0_quiver_consensus_2001733_2003865 or gnl_DSMZ_unitig_0_quiver_consensus_2122759_2124903

47. cis-2-Methyl-5-isopropylhexa-2,5-dienoyl-CoA hydro-lyase, EC 4.2.1.17
   H2O + cis-2-Methyl-5-isopropylhexa-2,5-dienoyl-CoA <=> 3-Hydroxy-2,6-dimethyl-5-methylene-heptanoyl-CoA  (cytosol)
   Genes: gnl_DSMZ_unitig_0_quiver_consensus_2001733_2003865 or gnl_DSMZ_unitig_0_quiver_consensus_2122759_2124903

48. trans-2-Methyl-5-isopropylhexa-2,5-dienoyl-CoA hydro-lyase, EC 4.2.1.17
   H2O + trans-2-Methyl-5-isopropylhexa-2,5-dienoyl-CoA <=> 3-Hydroxy-2,6-dimethyl-5-methylene-heptanoyl-CoA  (cytosol)
   Genes: gnl_DSMZ_unitig_0_quiver_consensus_2001733_2003865 or gnl_DSMZ_unitig_0_quiver_consensus_2122759_2124903

49. (S)-3-hydroxyacyl-CoA:NAD+ oxidoreductase, EC 1.1.1.35
   H+ + NADH + 3-Oxoadipyl-CoA => NAD + (3S)-3-Hydroxyadipyl-CoA  (cytosol)
   Genes: gnl_DSMZ_unitig_0_quiver_consensus_2001733_2003865 or gnl_DSMZ_unitig_0_quiver_consensus_2122759_2124903

50. (3S)-3-hydroxyacyl-CoA hydro-lyase, EC 4.2.1.17
   H2O + 5-Carboxy-2-pentenoyl-CoA <=> H+ + (3S)-3-Hydroxyadipyl-CoA  (cytosol)
   Genes: gnl_DSMZ_unitig_0_quiver_consensus_2001733_2003865 or gnl_DSMZ_unitig_0_quiver_consensus_2122759_2124903

51. (3S)-3-Hydroxyacyl-CoA hydro-lyase, EC 4.2.1.74
   (S)-3-Hydroxyacyl-CoA <=> H2O + trans-2-Enoyl-CoA  (cytosol)
   Genes: gnl_DSMZ_unitig_0_quiver_consensus_2001733_2003865 or gnl_DSMZ_unitig_0_quiver_consensus_2122759_2124903

52. (3R)-3-Hydroxyacyl-CoA hydro-lyase, EC 4.2.1.17
   (R)-3-Hydroxyacyl-CoA <=> H2O + cis-2,3-Dehydroacyl-CoA  (cytosol)
   Genes: gnl_DSMZ_unitig_0_quiver_consensus_2001733_2003865 or gnl_DSMZ_unitig_0_quiver_consensus_2122759_2124903

53. rxn07679, EC 4.2.1.74
   3-Hydroxy-OPC8-CoA <=> H2O + trans-2-Enoyl-OPC8-CoA  (cytosol)
   Genes: gnl_DSMZ_unitig_0_quiver_consensus_2001733_2003865 or gnl_DSMZ_unitig_0_quiver_consensus_2122759_2124903

54. rxn07683, EC 4.2.1.74
   3-Hydroxy-OPC6-CoA <=> H2O + trans-2-Enoyl-OPC6-CoA  (cytosol)
   Genes: gnl_DSMZ_unitig_0_quiver_consensus_2001733_2003865 or gnl_DSMZ_unitig_0_quiver_consensus_2122759_2124903

55. rxn07687, EC 4.2.1.74
   3-Hydroxy-OPC4-CoA <=> H2O + trans-2-Enoyl-OPC4-CoA  (cytosol)
   Genes: gnl_DSMZ_unitig_0_quiver_consensus_2001733_2003865 or gnl_DSMZ_unitig_0_quiver_consensus_2122759_2124903

56. 3-hydroxy-5-methylhex-4-enoyl-CoA hydro-lyase, EC 4.2.1.17
   H2O + (2E)-5-Methylhexa-2,4-dienoyl-CoA <=> 3-Hydroxy-5-methylhex-4-enoyl-CoA  (cytosol)
   Genes: gnl_DSMZ_unitig_0_quiver_consensus_2001733_2003865 or gnl_DSMZ_unitig_0_quiver_consensus_2122759_2124903

57. 3-hydroxy-5-methylhex-4-enoyl-CoA:NAD+ oxidoreductase, EC 1.1.1.35
   NAD + 3-Hydroxy-5-methylhex-4-enoyl-CoA <=> H+ + NADH + 5-Methyl-3-oxo-4-hexenoyl-CoA  (cytosol)
   Genes: gnl_DSMZ_unitig_0_quiver_consensus_2001733_2003865 or gnl_DSMZ_unitig_0_quiver_consensus_2122759_2124903

58. 3-hydroxyacyl-CoA dehydratase (3-hydroxyoctadecanoyl-CoA), EC 4.2.1.17
   (S)-3-Hydroxyoctadecanoyl-CoA <=> H2O + (2E)-Octadecenoyl-CoA  (cytosol)
   Genes: gnl_DSMZ_unitig_0_quiver_consensus_2001733_2003865 or gnl_DSMZ_unitig_0_quiver_consensus_2122759_2124903

59. 3-hydroxyacyl-CoA dehydrogenase (3-oxooctadecanoyl-CoA), EC 1.1.1.35
   NAD + (S)-3-Hydroxyoctadecanoyl-CoA => H+ + NADH + 3-Oxostearoyl-CoA  (cytosol)
   Genes: gnl_DSMZ_unitig_0_quiver_consensus_2001733_2003865 or gnl_DSMZ_unitig_0_quiver_consensus_2122759_2124903

60. 3-ketoacyl-CoA thiolase, EC 2.3.1.16
   CoA + 3-Oxostearoyl-CoA => H+ + Acetyl-CoA + Palmitoyl-CoA  (cytosol)
   Genes: gnl_DSMZ_unitig_0_quiver_consensus_3199167_3200423

61. Enoyl-CoA hydratase, EC 4.2.1.17
   H2O + H+ + Methacrylyl-CoA <=> 3-Hydroxyisobutyryl-CoA  (cytosol)
   Genes: gnl_DSMZ_unitig_0_quiver_consensus_2001733_2003865 or gnl_DSMZ_unitig_0_quiver_consensus_2122759_2124903

62. 3-Hydroxy-2-methylpropanoate:NAD+ oxidoreductase, EC 1.1.1.35
   NAD + (2R)-3-hydroxy-2-methylpropanoate <=> H+ + NADH + (2S)-2-methyl-3-oxopropanoate  (cytosol)
   Genes: gnl_DSMZ_unitig_0_quiver_consensus_2001733_2003865 or gnl_DSMZ_unitig_0_quiver_consensus_2122759_2124903 or gnl_DSMZ_unitig_0_quiver_consensus_841034_841906

Genes: gnl_DSMZ_unitig_0_quiver_consensus_5168887_5167688, gnl_DSMZ_unitig_0_quiver_consensus_3199167_3200423, gnl_DSMZ_unitig_0_quiver_consensus_2001733_2003865, gnl_DSMZ_unitig_0_quiver_consensus_2122759_2124903, gnl_DSMZ_unitig_0_quiver_consensus_2211777_2212865, gnl_DSMZ_unitig_0_quiver_consensus_2864392_2865180, gnl_DSMZ_unitig_0_quiver_consensus_841034_841906